Achromobacter xylosoxidans GCF_001541435.1 (cristalzucsd/Achromobacter_xylosoxidans): Intracellular demand
Organism: Achromobacter xylosoxidans
6 reactions.
The model file names no subsystems; reactions are grouped by the subsystem or pathway that their identifiers have in BiGG, VMH, KEGG or MetaCyc, so a group may be only a fragment of its pathway.

Boundary reactions, cytoplasm, leaves the system: S-Adenosyl-4-methylthio-2-oxobutanoate; 5'-deoxyribose; Oxamate; Aminoacetaldehyde; P-Cresol; (2R,4S)-2-methyl-2,3,3,4-tetrahydroxytetrahydrofuran.